# C5-Branched dibasic acid metabolism - Streptococcus agalactiae 138P
KEGG pathway sagp00660
Organism: Streptococcus agalactiae 138P (Prokaryotes > Bacteria > Bacilli > Streptococcus)
Genes are placed on KEGG's reference pathway by orthology. The organism may not use every step.
Class: Metabolism > Carbohydrate metabolism

## Reactions
Pyruvate => (S)-2-Acetolactate. (S)-2-Acetolactate + CO2 <=> 2 Pyruvate (R00226, EC 2.2.1.6). Catalysed by acetolactate synthase I/II/III large subunit: V193_05560.
(S)-2-Acetolactate => (R)-Acetoin. (S)-2-Acetolactate <=> (R)-Acetoin + CO2 (R02948, EC 4.1.1.5). Catalysed by acetolactate decarboxylase: V193_05555.
